pyruvate fermentation to ethanol II in an organism or community that the file does not name
Subsystem of B_wexlerae (DriesClose/Validation-PaRMMoSaHN), a genome-scale metabolic model of an organism or community that the file does not name. It holds 18 reactions and 9 genes.

1. pyruvate:thiamin diphosphate acetaldehydetransferase (decarboxylating) (rxn00011_c0), EC 2.2.1.6, 4.1.3.18
   H+ + Pyruvate + TPP -> CO2 + 2-Hydroxyethyl-ThPP  (cytosol)
   Genes: KMAKEL_08775 or KMAKEL_13665 or KMAKEL_18095
   KEGG R00014; MetaNetX MNXR102428

2. Ethanol:NAD+ oxidoreductase (rxn00543_c0), EC 1.1.1.1
   NAD + Ethanol <-> H+ + NADH + Acetaldehyde  (cytosol)
   Genes: KMAKEL_11665
   KEGG R00754; MetaNetX MNXR95725

3. Glycerol:NAD+ oxidoreductase (rxn00763_c0), EC 1.1.1.1
   NAD + Glycerol <-> H+ + NADH + D-Glyceraldehyde  (cytosol)
   Genes: KMAKEL_11665 or KMAKEL_16290
   KEGG R01036; MetaNetX MNXR95709

4. Retinol:NAD+ oxidoreductase (rxn01530_c0), EC 1.1.1.1
   NAD + Retinol <-> H+ + NADH + Retinal  (cytosol)
   Genes: KMAKEL_11665
   KEGG R02124; MetaNetX MNXR103439

5. Propane-1,3-diol:NAD+ 1-oxidoreductase (rxn01710_c0), EC 1.1.1.1
   H+ + NADH + Propanal <-> NAD + Optal  (cytosol)
   Genes: KMAKEL_02405 or KMAKEL_07150 or KMAKEL_11665 or KMAKEL_13690 or KMAKEL_18440
   KEGG R02377; MetaNetX MNXR95727

6. Phenylethylalcohol:NAD+ oxidoreductase (rxn01902_c0), EC 1.1.1.1
   NAD + 2-phenylethanol <-> H+ + NADH + alpha-Tolualdehyde  (cytosol)
   Genes: KMAKEL_11665
   KEGG R02611; MetaNetX MNXR95722

7. 4-Hydroxyphenylethanol:NAD+ oxidoreductase (rxn02996_c0), EC 1.1.1.1
   NAD + Tyrosol <-> H+ + NADH + 4-Hydroxyphenylacetaldehyde  (cytosol)
   Genes: KMAKEL_11665
   KEGG R04304; MetaNetX MNXR108795

8. rxn03282 (rxn03282_c0), EC 1.1.1.1
   NAD + 5beta-Cholestane-3alpha,7alpha,26-triol <-> H+ + NADH + 3alpha,7alpha-Dihydroxy-5beta-cholestan-26-al  (cytosol)
   Genes: KMAKEL_11665
   KEGG R04805; MetaNetX MNXR109129

9. 3,4-Dihydroxyphenylethyleneglycol:NAD+ oxidoreductase (rxn03333_c0), EC 1.1.1.1
   NAD + 3,4-Dihydroxyphenylethyleneglycol <-> H+ + NADH + 3,4-Dihydroxymandelaldehyde  (cytosol)
   Genes: KMAKEL_11665
   KEGG R04880; MetaNetX MNXR94833

10. 3-Methylbutanol:NAD(P) oxidoreductase (rxn03955_c0), EC 1.1.1.1
   NAD + Isoamyl alcohol <-> H+ + NADH + 3-Methylbutanal  (cytosol)
   Genes: KMAKEL_11665
   MetaNetX MNXR95720

11. 1-hydroxymethylnaphthalene:NAD+ oxidoreductase (rxn04726_c0), EC 1.1.1.1
   NAD + 1-Naphthalenemethanol <-> H+ + NADH + 1-Naphthaldehyde  (cytosol)
   Genes: KMAKEL_11665
   KEGG R06917; MetaNetX MNXR110642

12. (2-naphthyl)methanol:NAD+ oxidoreductase (rxn04736_c0), EC 1.1.1.1
   NAD + (2-Naphthyl)methanol <-> H+ + NADH + 2-Naphthaldehyde  (cytosol)
   Genes: KMAKEL_11665
   KEGG R06927; MetaNetX MNXR110652

13. Trichloroethanol:NAD+ oxidoreductase (rxn04908_c0), EC 1.1.1.1
   H+ + NADH + Chloral hydrate -> H2O + NAD + Trichloroethanol  (cytosol)
   Genes: KMAKEL_11665
   KEGG R07105; MetaNetX MNXR110813

14. alcophosphamide:NAD+ oxidoreductase (rxn11809_c0), EC 1.1.1.1
   H+ + NADH + Aldophosphamide <-> NAD + Alcophosphamide  (cytosol)
   Genes: KMAKEL_11665
   KEGG R08281; MetaNetX MNXR111836

15. 2-phenyl-1,3-propanediol monocarbamate:NAD+ oxidoreductase (rxn11834_c0), EC 1.1.1.1
   NAD + 2-Phenyl-1,3-propanediol monocarbamate <-> H+ + NADH + 3-Carbamoyl-2-phenylpropionaldehyde  (cytosol)
   Genes: KMAKEL_11665
   KEGG R08306; MetaNetX MNXR111858

16. 4-hydroxy-5-phenyltetrahydro-1,3-oxazin-2-one:NAD+ oxidoreductase (rxn11838_c0), EC 1.1.1.1
   NAD + 4-Hydroxy-5-phenyltetrahydro-1,3-oxazin-2-one <-> H+ + NADH + 5-Phenyl-1,3-oxazinane-2,4-dione  (cytosol)
   Genes: KMAKEL_11665
   KEGG R08310; MetaNetX MNXR111862

17. trans-3-Chloro-2-propene-1-ol:NAD+ oxidoreductase (rxn14054_c0), EC 1.1.1.1
   NAD + trans-3-Chloro-2-propene-1-ol <-> H+ + NADH + 3-Chloroallyl aldehyde  (cytosol)
   Genes: KMAKEL_11665
   KEGG R05233; MetaNetX MNXR109409

18. cis-3-Chloro-2-propene-1-ol:NAD+ oxidoreductase (rxn14089_c0), EC 1.1.1.1
   NAD + cis-3-Chloro-2-propene-1-ol <-> H+ + NADH + cis-3-Chloroallyl aldehyde  (cytosol)
   Genes: KMAKEL_11665
   KEGG R05234; MetaNetX MNXR109410

Genes: KMAKEL_08775, KMAKEL_13665, KMAKEL_18095, KMAKEL_11665, KMAKEL_16290, KMAKEL_02405, KMAKEL_07150, KMAKEL_13690, KMAKEL_18440